# alpha-Linolenic acid metabolism - Xanthomonas euvesicatoria pv. vesicatoria
KEGG pathway xcv00592
Organism: Xanthomonas euvesicatoria pv. vesicatoria (Prokaryotes > Bacteria > other Gammaproteobacteria > Xanthomonas)
Genes are placed on KEGG's reference pathway by orthology. The organism may not use every step.
Class: Metabolism > Lipid metabolism

Reactions
  3-Oxo-OPC8-CoA => OPC6-CoA. OPC6-CoA + Acetyl-CoA <=> CoA + 3-Oxo-OPC8-CoA (R07891, EC 2.3.1.16). Catalysed by acetyl-CoA acyltransferase: fadA (XCV2063).
  3-Oxo-OPC6-CoA => OPC4-CoA. OPC4-CoA + Acetyl-CoA <=> CoA + 3-Oxo-OPC6-CoA (R07895, EC 2.3.1.16). Catalysed by acetyl-CoA acyltransferase: fadA.
  3-Oxo-OPC4-CoA => (+)-7-Isojasmonic acid CoA. (+)-7-Isojasmonic acid CoA + Acetyl-CoA <=> CoA + 3-Oxo-OPC4-CoA (R07899, EC 2.3.1.16). Catalysed by acetyl-CoA acyltransferase: fadA.
  Phosphatidylcholine => (9Z,12Z,15Z)-Octadecatrienoic acid. Phosphatidylcholine + H2O <=> 1-Acyl-sn-glycero-3-phosphocholine + (9Z,12Z,15Z)-Octadecatrienoic acid (R07859, EC 3.1.1.4). Catalysed by phospholipase A1/A2: pldA (XCV1520).
  Phosphatidylcholine => (9Z,12Z,15Z)-Octadecatrienoic acid. Phosphatidylcholine + H2O <=> 2-Acyl-sn-glycero-3-phosphocholine + (9Z,12Z,15Z)-Octadecatrienoic acid (R07860, EC 3.1.1.32). Catalysed by phospholipase A1/A2: pldA.
